Gut microbiome atlas model msp_0048: Riboflavin metabolism
Organism: [Eubacterium] sp. CAG:38 (metagenomic species pangenome msp_0048)
11 reactions.
The model file names no subsystems; reactions are grouped by the subsystem or pathway that their identifiers have in BiGG, VMH, KEGG or MetaCyc, so a group may be only a fragment of its pathway.

- 3 H2O + GTP => PPi + Formate + H+ + 2,5-Diamino-6-(5'-phosphoribosylamino)-4-pyrimidineone in the cytosol. GTP 7,8-8,9-dihydrolase (pyrophosphate-forming) (EC 3.5.4.25), no gene assigned.
- H2O + H+ + 2,5-Diamino-6-(5'-phosphoribosylamino)-4-pyrimidineone => NH3 + 5-Amino-6--5-phosphoribosylaminouracil in the cytosol. 2,5-Diamino-6-hydroxy-4-(5-phosphoribosylamino)-pyrimidine (EC 3.5.4.26), no gene assigned.
- NADPH + H+ + 5-Amino-6--5-phosphoribosylaminouracil => NADP + 5-Amino-6--5-phosphoribitylaminouracil in the cytosol. 5-amino-6-(5-phosphoribitylamino)uracil:NADP+ 1'-oxidoreductase (EC 1.1.1.193), no gene assigned.
- H2O + 5-Amino-6--5-phosphoribitylaminouracil => Phosphate + H+ + 4--1-D-Ribitylamino-5-aminouracil in the cytosol. pyrimidine phosphatase (EC 3.1.3.-), no gene assigned.
- 4--1-D-Ribitylamino-5-aminouracil + 3-4-dihydroxy-2-butanone4-phosphate <=> 2 H2O + Phosphate + H+ + 6-7-Dimethyl-8--1-D-ribityllumazine in the cytosol. 6,7-Dimethyl-8-(1-D-ribityl)lumazine:6,7-dimethyl-8-(1-D-ribityl) (EC 2.5.1.9), no gene assigned.
- 2 6-7-Dimethyl-8--1-D-ribityllumazine => Riboflavin + 4--1-D-Ribitylamino-5-aminouracil in the cytosol. 6,7-Dimethyl-8-(1-D-ribityl)lumazine:6,7-dimethyl-8-(1-D-ribityl) (EC 2.5.1.9), no gene assigned.
- ATP + Riboflavin => ADP + FMN in the cytosol. ATP:riboflavin 5'-phosphotransferase (EC 2.7.1.26), no gene assigned.
- AMP + FMN => H2O + FAD in the cytosol. FAD nucleotidohydrolase (EC 3.6.1.9, 3.6.1.18), no gene assigned.
- ATP + FMN => PPi + FAD in the cytosol. ATP:FMN adenylyltransferase (EC 2.7.7.2), no gene assigned.
- H2O + FMN => Phosphate + H+ + Riboflavin in the cytosol. Riboflavin-5-phosphate phosphohydrolase (acid optimum) (EC 3.1.3.2), no gene assigned.
- D-Ribulose5-phosphate => Formate + H+ + 3-4-dihydroxy-2-butanone4-phosphate in the cytosol. 3,4-Dihydroxy-2-butanone 4-phosphate synthase (EC 4.1.99.12), no gene assigned.